# alpha-Linolenic acid metabolism - Leclercia sp. J807
KEGG pathway lea00592
Organism: Leclercia sp. J807 (Prokaryotes > Bacteria > Enterobacteria > Leclercia)
Genes are placed on KEGG's reference pathway by orthology. The organism may not use every step.
Class: Metabolism > Lipid metabolism

[Reactions]
  3-Oxo-OPC8-CoA => OPC6-CoA. OPC6-CoA + Acetyl-CoA <=> CoA + 3-Oxo-OPC8-CoA (R07891, EC 2.3.1.16). Catalysed by acetyl-CoA acyltransferase: fadI (GNG26_15880), fadA (GNG26_21120).
  3-Oxo-OPC6-CoA => OPC4-CoA. OPC4-CoA + Acetyl-CoA <=> CoA + 3-Oxo-OPC6-CoA (R07895, EC 2.3.1.16). Catalysed by acetyl-CoA acyltransferase: fadI, fadA.
  3-Oxo-OPC4-CoA => (+)-7-Isojasmonic acid CoA. (+)-7-Isojasmonic acid CoA + Acetyl-CoA <=> CoA + 3-Oxo-OPC4-CoA (R07899, EC 2.3.1.16). Catalysed by acetyl-CoA acyltransferase: fadI, fadA.
  Phosphatidylcholine => (9Z,12Z,15Z)-Octadecatrienoic acid. Phosphatidylcholine + H2O <=> 1-Acyl-sn-glycero-3-phosphocholine + (9Z,12Z,15Z)-Octadecatrienoic acid (R07859, EC 3.1.1.4). Catalysed by phospholipase A1/A2: pldA (GNG26_21230).
  Phosphatidylcholine => (9Z,12Z,15Z)-Octadecatrienoic acid. Phosphatidylcholine + H2O <=> 2-Acyl-sn-glycero-3-phosphocholine + (9Z,12Z,15Z)-Octadecatrienoic acid (R07860, EC 3.1.1.32). Catalysed by phospholipase A1/A2: pldA.
